Pathway: Biosynthesis of secondary metabolites - Ceratina calcarata (carpenter bee) (part 1 of 2)
KEGG pathway ccal01110
Organism: Ceratina calcarata (carpenter bee) (Eukaryotes > Animals > Insects > Hymenoptera)
The steps and any description are KEGG's general ones. This genome's genes are matched to them by orthology.
Class: Pathway map

[Heme biosynthesis, animals and fungi, glycine => heme (module M00868, complete in this genome)]
(1) Glycine <=> 5-Aminolevulinate. Succinyl-CoA + Glycine <=> 5-Aminolevulinate + CoA + CO2 (R00830, EC 2.3.1.37). Catalysed by 5-aminolevulinate synthase: Alas (108624863).
(2) 5-Aminolevulinate <=> Porphobilinogen. 2 5-Aminolevulinate <=> Porphobilinogen + 2 H2O (R00036, EC 4.2.1.24). Catalysed by porphobilinogen synthase: Pbgs (108625340).
(3) Porphobilinogen <=> Hydroxymethylbilane. 4 Porphobilinogen + H2O <=> Hydroxymethylbilane + 4 Ammonia (R00084, EC 2.5.1.61). Catalysed by hydroxymethylbilane synthase: l(3)02640 (108624511).
(4) Hydroxymethylbilane <=> Uroporphyrinogen III. Hydroxymethylbilane <=> Uroporphyrinogen III + H2O (R03165, EC 4.2.1.75). Catalysed by uroporphyrinogen-III synthase: Uros1 (108628143).
(5) Uroporphyrinogen III <=> Coproporphyrinogen III. Uroporphyrinogen III <=> Coproporphyrinogen III + 4 CO2 (R03197, EC 4.1.1.37). Catalysed by uroporphyrinogen decarboxylase: Urod (108626727).
(6) Coproporphyrinogen III <=> Protoporphyrinogen IX. Coproporphyrinogen III + Oxygen <=> Protoporphyrinogen IX + 2 CO2 + 2 H2O (R03220, EC 1.3.3.3). Catalysed by coproporphyrinogen III oxidase: Coprox (108623932).
(7) Protoporphyrinogen IX <=> Protoporphyrin. Protoporphyrinogen IX + 3 Oxygen <=> Protoporphyrin + 3 Hydrogen peroxide (R03222, EC 1.3.3.4). Catalysed by protoporphyrinogen/coproporphyrinogen III oxidase: Ppox (108627283).
(8) Protoporphyrin <=> Heme. Protoporphyrin + Fe2+ <=> Heme + 2 H+ (R00310, EC 4.98.1.1). Catalysed by protoporphyrin/coproporphyrin ferrochelatase: FeCH (108624226).

[C5 isoprenoid biosynthesis, mevalonate pathway (module M00095, complete in this genome)]
(1) Acetyl-CoA <=> Acetoacetyl-CoA. 2 Acetyl-CoA <=> CoA + Acetoacetyl-CoA (R00238, EC 2.3.1.16, 2.3.1.9). Catalysed by acetyl-CoA C-acetyltransferase: Acat1 (108622620), Acat2 (108627550); acetyl-CoA acyltransferase 2: yip2 (108622370); acetyl-CoA acyltransferase: Mtpbeta (113463797).
(2) Acetoacetyl-CoA + Acetyl-CoA <=> (S)-3-Hydroxy-3-methylglutaryl-CoA. (S)-3-Hydroxy-3-methylglutaryl-CoA + CoA <=> Acetyl-CoA + H2O + Acetoacetyl-CoA (R01978, EC 2.3.3.10). Catalysed by hydroxymethylglutaryl-CoA synthase: Hmgs (108626746).
(3) (S)-3-Hydroxy-3-methylglutaryl-CoA <=> (R)-Mevalonate. (R)-Mevalonate + CoA + 2 NADP+ <=> (S)-3-Hydroxy-3-methylglutaryl-CoA + 2 NADPH + 2 H+ (R02082, EC 1.1.1.34). Catalysed by hydroxymethylglutaryl-CoA reductase (NADPH): Hmgcr (108629833).
(4) (R)-Mevalonate <=> (R)-5-Phosphomevalonate. ATP + (R)-Mevalonate <=> ADP + (R)-5-Phosphomevalonate (R02245, EC 2.7.1.36). Catalysed by mevalonate kinase: 108626914.
(5) (R)-5-Phosphomevalonate <=> (R)-5-Diphosphomevalonate. ATP + (R)-5-Phosphomevalonate <=> ADP + (R)-5-Diphosphomevalonate (R03245, EC 2.7.4.2). Catalysed by phosphomevalonate kinase: Pmvk (108631557).
(6) (R)-5-Diphosphomevalonate <=> Isopentenyl diphosphate. ATP + (R)-5-Diphosphomevalonate <=> ADP + Orthophosphate + Isopentenyl diphosphate + CO2 (R01121, EC 4.1.1.33). Catalysed by diphosphomevalonate decarboxylase: Mvd (108628051).
(7) Isopentenyl diphosphate <=> Dimethylallyl diphosphate (R01123, EC 5.3.3.2). Catalysed by isopentenyl-diphosphate Delta-isomerase: Idi (108625101).

[C10-C20 isoprenoid biosynthesis, non-plant eukaryotes (module M00367, complete in this genome)]
(1) Dimethylallyl diphosphate + Isopentenyl diphosphate <=> Geranyl diphosphate. Dimethylallyl diphosphate + Isopentenyl diphosphate <=> Diphosphate + Geranyl diphosphate (R01658, EC 2.5.1.1). Catalysed by farnesyl diphosphate synthase: 108624334; geranylgeranyl diphosphate synthase, type III: qm (108630853).
(2) Geranyl diphosphate + Isopentenyl diphosphate <=> trans,trans-Farnesyl diphosphate. Geranyl diphosphate + Isopentenyl diphosphate <=> Diphosphate + trans,trans-Farnesyl diphosphate (R02003, EC 2.5.1.10). Catalysed by farnesyl diphosphate synthase: 108624334; geranylgeranyl diphosphate synthase, type III: qm.
(3) trans,trans-Farnesyl diphosphate + Isopentenyl diphosphate <=> Geranylgeranyl diphosphate. trans,trans-Farnesyl diphosphate + Isopentenyl diphosphate <=> Diphosphate + Geranylgeranyl diphosphate (R02061, EC 2.5.1.29). Catalysed by geranylgeranyl diphosphate synthase, type III: qm.

[Photorespiration (module M00532, partly present)]
(1) D-Ribulose 1,5-bisphosphate <=> 2-Phosphoglycolate + 3-Phospho-D-glycerate. Reaction R03140. No gene is listed for this step.
(2) 2-Phosphoglycolate <=> Glycolate. 2-Phosphoglycolate + H2O <=> Glycolate + Orthophosphate (R01334, EC 3.1.3.18). Catalysed by phosphoglycolate phosphatase: 108625556.
(3) Glycolate + Oxygen <=> Glyoxylate + Hydrogen peroxide (R00475, EC 1.1.3.15). Catalysed by (S)-2-hydroxy-acid oxidase: Hao (108632019).
(4) Hydrogen peroxide <=> Oxygen. 2 Hydrogen peroxide <=> Oxygen + 2 H2O (R00009, EC 1.11.1.6). Catalysed by catalase: Cat (108624769).
(5) From the product of step 3: Glyoxylate + L-Glutamate <=> 2-Oxoglutarate + Glycine. Glycine + 2-Oxoglutarate <=> Glyoxylate + L-Glutamate (R00372, EC 2.6.1.44). Catalysed by alanine-glyoxylate transaminase / (R)-3-amino-2-methylpropionate-pyruvate transaminase: 108624048; alanine-glyoxylate transaminase / serine-glyoxylate transaminase / serine-pyruvate transaminase: Agxt (108629455).
- Alternative to step 5: Glyoxylate => Glycine. L-Alanine + Glyoxylate <=> Pyruvate + Glycine (R00369, EC 2.6.1.44). Catalysed by alanine-glyoxylate transaminase / (R)-3-amino-2-methylpropionate-pyruvate transaminase: 108624048; alanine-glyoxylate transaminase / serine-glyoxylate transaminase / serine-pyruvate transaminase: Agxt.
(6) Glycine <=> L-Serine. 5,10-Methylenetetrahydrofolate + Glycine + H2O <=> Tetrahydrofolate + L-Serine (R00945, EC 2.1.2.1). Catalysed by glycine hydroxymethyltransferase: Shmt (108625541).
(7) L-Serine + Glyoxylate <=> Hydroxypyruvate + Glycine (R00588, EC 2.6.1.45). Catalysed by alanine-glyoxylate transaminase / serine-glyoxylate transaminase / serine-pyruvate transaminase: Agxt.
(8) Hydroxypyruvate <=> D-Glycerate. D-Glycerate + NAD+ <=> Hydroxypyruvate + NADH + H+ (R01388, EC 1.1.1.81). Catalysed by glyoxylate/hydroxypyruvate reductase: 108625021, 108631275. Alternatively: D-Glycerate + NADP+ <=> Hydroxypyruvate + NADPH + H+ (R01392, EC 1.1.1.79, 1.1.1.81). Catalysed by glyoxylate/hydroxypyruvate reductase: 108625021, 108631275.
(9) D-Glycerate <=> 3-Phospho-D-glycerate. Reaction R01514. No gene is listed for this step.
(10) From the product of step 7: Glycine <=> Ammonia. Glycine + Tetrahydrofolate + NAD+ <=> 5,10-Methylenetetrahydrofolate + Ammonia + CO2 + NADH + H+ (R01221, EC 1.4.1.27). Catalysed by glycine cleavage system P protein (glycine dehydrogenase): 108623577; dihydrolipoyl dehydrogenase: 108630908; glycine cleavage system T protein (aminomethyltransferase): 108626055; glycine cleavage system H protein: ppl (108625162).

[Glyoxylate cycle (module M00012, partly present)]
(1) Acetyl-CoA + Oxaloacetate <=> Citrate. Citrate + CoA <=> Acetyl-CoA + H2O + Oxaloacetate (R00351, EC 2.3.3.1). Catalysed by citrate synthase: kdn (108622171), 108631428.
(2) Citrate <=> cis-Aconitate. Citrate <=> cis-Aconitate + H2O (R01325, EC 4.2.1.3). Catalysed by aconitate hydratase: 108623944, 108626226.
(3) cis-Aconitate <=> Isocitrate. Isocitrate <=> cis-Aconitate + H2O (R01900, EC 4.2.1.3). Catalysed by aconitate hydratase: 108623944, 108626226.
(4) Isocitrate <=> Glyoxylate. Reaction R00479. No gene is listed for this step.
(5) Acetyl-CoA + Glyoxylate => (S)-Malate. Reaction R00472 or R00473 then R10612. No gene is listed for this step.
(6) (S)-Malate <=> Oxaloacetate. (S)-Malate + NAD+ <=> Oxaloacetate + NADH + H+ (R00342, EC 1.1.1.37). Catalysed by malate dehydrogenase: 108631581; malate dehydrogenase: Mdh2 (108628244), 108628543, 108628544, 108631640.

[Further reactions]
- 4,4-Dimethyl-5alpha-cholesta-8,14,24-trien-3beta-ol <=> 14-Demethyllanosterol. 14-Demethyllanosterol + NADP+ <=> 4,4-Dimethyl-5alpha-cholesta-8,14,24-trien-3beta-ol + NADPH + H+ (R05639, EC 1.3.1.70). Catalysed by Delta14-sterol reductase (lamin-B receptor): LBR (108623685).
- 4-Coumarate <=> p-Coumaroyl-CoA. ATP + 4-Coumarate + CoA <=> AMP + Diphosphate + p-Coumaroyl-CoA (R01616, EC 6.2.1.12). Catalysed by 4-coumarate--CoA ligase: 108627011, 108627451, 108631007, 108631140, 108632862.
- 3-Methyl-2-oxobutanoic acid <=> L-Valine. L-Valine + 2-Oxoglutarate <=> 3-Methyl-2-oxobutanoic acid + L-Glutamate (R01214, EC 2.6.1.42). Catalysed by branched-chain amino acid aminotransferase: Bcat (108631561).
- (S)-3-Methyl-2-oxopentanoic acid <=> L-Isoleucine. L-Isoleucine + 2-Oxoglutarate <=> (S)-3-Methyl-2-oxopentanoic acid + L-Glutamate (R02199, EC 2.6.1.42). Catalysed by branched-chain amino acid aminotransferase: Bcat.
- L-Glutamate <=> L-Glutamyl-tRNA(Glu). tRNA(Glu) + L-Glutamate + ATP <=> L-Glutamyl-tRNA(Glu) + Diphosphate + AMP (R05578, EC 6.1.1.17). Catalysed by glutamyl-tRNA synthetase: GluRS-m (108626082); bifunctional glutamyl/prolyl-tRNA synthetase: GluProRS (108623385).
- Riboflavin <=> FMN. ATP + Riboflavin <=> ADP + FMN (R00549, EC 2.7.1.26). Catalysed by riboflavin kinase: Rfk (108626083).
- FMN <=> FAD. ATP + FMN <=> Diphosphate + FAD (R00161, EC 2.7.7.2). Catalysed by FAD synthetase: 108624896, 108626240.
- 4-Hydroxybenzoate + all-trans-Polyprenyl diphosphate <=> 4-Hydroxy-3-polyprenylbenzoate. all-trans-Polyprenyl diphosphate + 4-Hydroxybenzoate <=> 4-Hydroxy-3-polyprenylbenzoate + Diphosphate (R05000, EC 2.5.1.39). Catalysed by 4-hydroxybenzoate polyprenyltransferase: Coq2 (108631680).
- 2-Methoxy-6-all-trans-polyprenyl-1,4-benzoquinol <=> 5-Methoxy-2-methyl-3-(all-trans-polyprenyl)benzene-1,4-diol. S-Adenosyl-L-methionine + 2-Methoxy-6-all-trans-polyprenyl-1,4-benzoquinol <=> S-Adenosyl-L-homocysteine + 5-Methoxy-2-methyl-3-(all-trans-polyprenyl)benzene-1,4-diol (R09737, EC 2.1.1.201). Catalysed by 2-methoxy-6-polyprenyl-1,4-benzoquinol methylase: Coq5 (108631740).
- 5-Methoxy-2-methyl-3-(all-trans-polyprenyl)benzene-1,4-diol <=> 3-Demethylubiquinol. 5-Methoxy-2-methyl-3-(all-trans-polyprenyl)benzene-1,4-diol + Reduced acceptor + Oxygen <=> 3-Demethylubiquinol + Acceptor + H2O (R12067, EC 1.14.99.60). Catalysed by 3-demethoxyubiquinol 3-hydroxylase: Coq7 (108630996).
- D-Fructose 6-phosphate <=> D-Mannose 6-phosphate. D-Mannose 6-phosphate <=> D-Fructose 6-phosphate (R00772, EC 5.3.1.8). Catalysed by mannose-6-phosphate isomerase: Mpi (108628355).
- D-Mannose 6-phosphate <=> D-Mannose 1-phosphate (R01818, EC 5.4.2.8). Catalysed by phosphomannomutase: Pmm2 (108625090).
- D-Mannose 1-phosphate <=> GDP-mannose. GTP + D-Mannose 1-phosphate <=> Diphosphate + GDP-mannose (R00885, EC 2.7.7.13). Catalysed by mannose-1-phosphate guanylyltransferase: Gmppa (108629727), Gmppb (108631250).
- L-Methionine <=> S-Adenosyl-L-methionine. Orthophosphate + Diphosphate + S-Adenosyl-L-methionine <=> ATP + L-Methionine + H2O (R00177, EC 2.5.1.6). Catalysed by S-adenosylmethionine synthetase: 108622552, Sam-S (108629280).
- L-Tryptophan <=> Tryptamine. L-Tryptophan <=> Tryptamine + CO2 (R00685, EC 4.1.1.105, 4.1.1.28). Catalysed by aromatic-L-amino-acid/L-tryptophan decarboxylase: Ddc (108628644).
- Amylose <=> Starch (R02110, EC 2.4.1.18). Catalysed by 1,4-alpha-glucan branching enzyme: AGBE (108627527).
- Ammonia <=> L-Glutamine. ATP + L-Glutamate + Ammonia <=> ADP + Orthophosphate + L-Glutamine (R00253, EC 6.3.1.2). Catalysed by glutamine synthetase: Gs2 (108631442).
- L-Glutamine <=> Carbamoyl phosphate. 2 ATP + L-Glutamine + HCO3- + H2O <=> 2 ADP + Orthophosphate + L-Glutamate + Carbamoyl phosphate (R00575, EC 6.3.5.5). Catalysed by carbamoyl-phosphate synthase / aspartate carbamoyltransferase / dihydroorotase: rudimentary (108632047).
- L-Aspartate <=> beta-Alanine. L-Aspartate <=> beta-Alanine + CO2 (R00489, EC 4.1.1.11, 4.1.1.15). Catalysed by glutamate decarboxylase: Gad1 (108630030); sulfinoalanine decarboxylase / aspartate 1-decarboxylase: black (108623257), 108624833, 108630857.
- Phenylpyruvate <=> L-Phenylalanine. L-Phenylalanine + 2-Oxoglutarate <=> Phenylpyruvate + L-Glutamate (R00694, EC 2.6.1.1, 2.6.1.5). Catalysed by tyrosine aminotransferase: Tat (108628868); aspartate aminotransferase, cytoplasmic: Got1 (108630606); aspartate aminotransferase, mitochondrial: Got2 (108625834).
- trans,trans-Farnesyl diphosphate <=> ditrans,polycis-Polyprenyl diphosphate. trans,trans-Farnesyl diphosphate + n Isopentenyl diphosphate <=> ditrans,polycis-Polyprenyl diphosphate + n Diphosphate (R05556, EC 2.5.1.87). Catalysed by ditrans,polycis-polyprenyl diphosphate synthase: Dhdds (108626907); dehydrodolichyl diphosphate syntase complex subunit NUS1: Tango14 (108625059).
- trans,trans-Farnesyl diphosphate <=> all-trans-Decaprenyl diphosphate. trans,trans-Farnesyl diphosphate + 7 Isopentenyl diphosphate <=> all-trans-Decaprenyl diphosphate + 7 Diphosphate (R09249, EC 2.5.1.91). Catalysed by decaprenyl-diphosphate synthase subunit 1: qless (108628811); decaprenyl-diphosphate synthase subunit 2: Pdss2 (108622397).
- trans,trans-Farnesyl diphosphate <=> S-Farnesyl protein. trans,trans-Farnesyl diphosphate + Protein-cysteine <=> S-Farnesyl protein + Diphosphate (R09844, EC 2.5.1.58). Catalysed by protein farnesyltransferase subunit beta: Fntb (108628820); protein farnesyltransferase/geranylgeranyltransferase type-1 subunit alpha: Fnta (108632140).
- S-Farnesyl protein <=> Protein C-terminal S-farnesyl-L-cysteine. S-Farnesyl protein + H2O <=> Protein C-terminal S-farnesyl-L-cysteine + Peptide (R09845, EC 3.4.24.84). Catalysed by STE24 endopeptidase: 108631061; intramembrane prenyl-peptidase: Sras (108631033).
- Protein C-terminal S-farnesyl-L-cysteine <=> Protein C-terminal S-farnesyl-L-cysteine methyl ester. S-Adenosyl-L-methionine + Protein C-terminal S-farnesyl-L-cysteine <=> S-Adenosyl-L-homocysteine + Protein C-terminal S-farnesyl-L-cysteine methyl ester (R04496, EC 2.1.1.100). Catalysed by protein-S-isoprenylcysteine O-methyltransferase: ste14 (108622574).
- Farnesylcysteine <=> 2-trans,6-trans-Farnesal. Farnesylcysteine + Oxygen + H2O <=> 2-trans,6-trans-Farnesal + L-Cysteine + Hydrogen peroxide (R09562, EC 1.8.3.5, 1.8.3.6). Catalysed by prenylcysteine oxidase / farnesylcysteine lyase: 108626446.
- Acyl-carrier protein + Malonyl-CoA <=> Malonyl-[acyl-carrier protein]. Malonyl-CoA + Acyl-carrier protein <=> CoA + Malonyl-[acyl-carrier protein] (R01626, EC 2.3.1.39). Catalysed by [acyl-carrier-protein] S-malonyltransferase: beg (108627412).
- Acetyl-CoA + Oxaloacetate <=> Citrate. ATP + Citrate + CoA <=> ADP + Orthophosphate + Acetyl-CoA + Oxaloacetate (R00352, EC 2.3.3.8). Catalysed by ATP citrate (pro-S)-lyase: ATPCL (108627768).
- Acetyl-CoA <=> Malonyl-CoA. ATP + Acetyl-CoA + HCO3- <=> ADP + Orthophosphate + Malonyl-CoA (R00742, EC 6.4.1.2). Catalysed by acetyl-CoA carboxylase / biotin carboxylase 1: ACC (108629949).
- Acetaldehyde <=> Acetate. Acetaldehyde + NAD+ + H2O <=> Acetate + NADH + H+ (R00710, EC 1.2.1.3). Catalysed by aldehyde dehydrogenase (NAD+): 108627138, Aldh (108629258); aldehyde dehydrogenase family 7 member A1: Aldh7A1 (108627760).
- Acetate <=> Acetyl-CoA. ATP + Acetate + CoA <=> AMP + Diphosphate + Acetyl-CoA (R00235, EC 6.2.1.1). Catalysed by acetyl-CoA synthetase: AcCoAS (108622020).
- Propanoyl-CoA + Acetyl-CoA <=> 2-Methylacetoacetyl-CoA. Propanoyl-CoA + Acetyl-CoA <=> CoA + 2-Methylacetoacetyl-CoA (R00927, EC 2.3.1.16). Catalysed by acetyl-CoA acyltransferase 2: yip2; acetyl-CoA acyltransferase: Mtpbeta.
- trans-Cinnamate <=> Cinnamoyl-CoA. ATP + trans-Cinnamate + CoA <=> AMP + Diphosphate + Cinnamoyl-CoA (R02255, EC 6.2.1.12). Catalysed by 4-coumarate--CoA ligase: 108627011, 108627451, 108631007, 108631140, 108632862.
- Very-long-chain acyl-CoA + Malonyl-CoA <=> Very-long-chain 3-oxoacyl-CoA. Very-long-chain acyl-CoA + Malonyl-CoA <=> Very-long-chain 3-oxoacyl-CoA + CO2 + CoA (R10825, EC 2.3.1.199). Catalysed by elongation of very long chain fatty acids protein 6: 108623129; elongation of very long chain fatty acids protein 1: 108624804, 108625531; elongation of very long chain fatty acids protein 4: 108622032; elongation of very long chain fatty acids protein 7: 108627086, sit (108627142), 108627146, 108631348, 108631352, 113463877, 113463878.
- Malonyl-CoA <=> Dodecanoyl-[acyl-carrier protein]. Malonyl-CoA + Acetyl-CoA <=> Dodecanoyl-[acyl-carrier protein] (R11671). Catalysed by [acyl-carrier-protein] S-malonyltransferase: beg.
- 4-Hydroxybenzoate + all-trans-Nonaprenyl diphosphate <=> 3-Nonaprenyl-4-hydroxybenzoate. all-trans-Nonaprenyl diphosphate + 4-Hydroxybenzoate <=> Diphosphate + 3-Nonaprenyl-4-hydroxybenzoate (R07273, EC 2.5.1.39). Catalysed by 4-hydroxybenzoate polyprenyltransferase: Coq2.
- L-Aspartate <=> Oxaloacetate. L-Aspartate + 2-Oxoglutarate <=> Oxaloacetate + L-Glutamate (R00355, EC 2.6.1.1). Catalysed by aspartate aminotransferase, cytoplasmic: Got1; aspartate aminotransferase, mitochondrial: Got2.
- Pyruvate <=> Phosphoenolpyruvate. ATP + Pyruvate <=> ADP + Phosphoenolpyruvate (R00200, EC 2.7.1.40). Catalysed by pyruvate kinase: 108633052, 108633053.
- Pyruvate <=> Acetyl-CoA. Pyruvate + CoA + NAD+ <=> Acetyl-CoA + CO2 + NADH + H+ (R00209, EC 1.2.1.104). Catalysed by pyruvate dehydrogenase E1 component subunit alpha: 108628016, 108628950; pyruvate dehydrogenase E1 component subunit beta: Pdhb (108624474); dihydrolipoyl dehydrogenase: 108630908; pyruvate dehydrogenase E2 component (dihydrolipoyllysine-residue acetyltransferase): muc (108625544), 108631663.
- Oxaloacetate <=> Phosphoenolpyruvate. GTP + Oxaloacetate <=> GDP + Phosphoenolpyruvate + CO2 (R00431, EC 4.1.1.32). Catalysed by phosphoenolpyruvate carboxykinase (GTP): 108625277.
- Oxaloacetate <=> Phosphoenolpyruvate. ITP + Oxaloacetate <=> IDP + Phosphoenolpyruvate + CO2 (R00726, EC 4.1.1.32). Catalysed by phosphoenolpyruvate carboxykinase (GTP): 108625277.
- Caffeate <=> Caffeoyl-CoA. ATP + Caffeate + CoA <=> AMP + Diphosphate + Caffeoyl-CoA (R01943, EC 6.2.1.12). Catalysed by 4-coumarate--CoA ligase: 108627011, 108627451, 108631007, 108631140, 108632862.
- Ferulate <=> Feruloyl-CoA. ATP + Ferulate + CoA <=> AMP + Diphosphate + Feruloyl-CoA (R02194, EC 6.2.1.12). Catalysed by 4-coumarate--CoA ligase: 108627011, 108627451, 108631007, 108631140, 108632862.
- Sinapyl alcohol <=> Syringyl lignin (R03919, EC 1.11.1.7). Catalysed by peroxidase: Tpx-4 (108630466); peroxiredoxin 6: Prx6a (108628985).
- Sinapate <=> Sinapoyl-CoA. ATP + Sinapate + CoA <=> AMP + Diphosphate + Sinapoyl-CoA (R02221, EC 6.2.1.12). Catalysed by 4-coumarate--CoA ligase: 108627011, 108627451, 108631007, 108631140, 108632862.
- 5-Hydroxyferulic acid <=> 5-Hydroxyferuloyl-CoA. 5-Hydroxyferulic acid + CoA + ATP <=> 5-Hydroxyferuloyl-CoA + AMP + Diphosphate (R06583, EC 6.2.1.12). Catalysed by 4-coumarate--CoA ligase: 108627011, 108627451, 108631007, 108631140, 108632862.
- 3,4-Dihydroxy-L-phenylalanine <=> Dopamine. 3,4-Dihydroxy-L-phenylalanine <=> Dopamine + CO2 (R02080, EC 4.1.1.28). Catalysed by aromatic-L-amino-acid/L-tryptophan decarboxylase: Ddc.
- L-Tyrosine <=> 3-(4-Hydroxyphenyl)pyruvate. L-Tyrosine + 2-Oxoglutarate <=> 3-(4-Hydroxyphenyl)pyruvate + L-Glutamate (R00734, EC 2.6.1.1, 2.6.1.5). Catalysed by tyrosine aminotransferase: Tat; aspartate aminotransferase, cytoplasmic: Got1; aspartate aminotransferase, mitochondrial: Got2.
- L-Tyrosine <=> Tyramine. L-Tyrosine <=> Tyramine + CO2 (R00736, EC 4.1.1.28). Catalysed by aromatic-L-amino-acid/L-tryptophan decarboxylase: Ddc.
- L-Tyrosine <=> 3,4-Dihydroxy-L-phenylalanine. L-Tyrosine + Tetrahydrobiopterin + Oxygen <=> 3,4-Dihydroxy-L-phenylalanine + 4a-Hydroxytetrahydrobiopterin (R07212, EC 1.14.16.2). Catalysed by tyrosine 3-monooxygenase: ple (108629537).
- Coniferyl alcohol <=> Guaiacyl lignin (R02596, EC 1.11.1.7). Catalysed by peroxidase: Tpx-4; peroxiredoxin 6: Prx6a.
- 4-Coumaryl alcohol <=> p-Hydroxyphenyl lignin (R04007, EC 1.11.1.7). Catalysed by peroxidase: Tpx-4; peroxiredoxin 6: Prx6a.
- Dimethylallyl diphosphate <=> tRNA containing 6-isopentenyladenosine. Dimethylallyl diphosphate + tRNA adenine <=> Diphosphate + tRNA containing 6-isopentenyladenosine (R01122, EC 2.5.1.75). Catalysed by tRNA dimethylallyltransferase: 108625513, 108625522.
- Menaquinone <=> 2,3-Epoxymenaquinone. 2,3-Epoxymenaquinone + Dithiothreitol <=> Menaquinone + Oxidized dithiothreitol + H2O (R09992, EC 1.17.4.4). Catalysed by vitamin-K-epoxide reductase (warfarin-sensitive): Vkor (108622863).
- Phylloquinone <=> Vitamin K1 epoxide. Phylloquinone + Oxidized dithiothreitol + H2O <=> Vitamin K1 epoxide + Dithiothreitol (R03511, EC 1.17.4.4). Catalysed by vitamin-K-epoxide reductase (warfarin-sensitive): Vkor.
- L-Histidine <=> Histamine. L-Histidine <=> Histamine + CO2 (R01167, EC 4.1.1.22). Catalysed by histidine decarboxylase: Hdc (108625613).
- L-Glutamate <=> 2-Oxoglutarate. 2 L-Glutamate + NAD+ <=> L-Glutamine + 2-Oxoglutarate + NADH + H+ (R00093, EC 1.4.1.14). Catalysed by glutamate synthase (NADH): 108629149.
- 2-Oxoglutarate <=> Succinyl-CoA. 2-Oxoglutarate + CoA + NAD+ <=> Succinyl-CoA + CO2 + NADH + H+ (R08549, EC 1.2.1.105). Catalysed by 2-oxoglutarate dehydrogenase E1 component: Nc73EF (108626175), 108626519; dihydrolipoyl dehydrogenase: 108630908; 2-oxoglutarate dehydrogenase E2 component (dihydrolipoamide succinyltransferase): 108631924.
- L-Glutamate <=> L-Glutamyl 5-phosphate. ATP + L-Glutamate <=> ADP + L-Glutamyl 5-phosphate (R00239, EC 2.7.2.11). Catalysed by delta-1-pyrroline-5-carboxylate synthetase: P5CS (108625492).
- Uroporphyrinogen I <=> Coproporphyrinogen I. Uroporphyrinogen I <=> Coproporphyrinogen I + 4 CO2 (R04972, EC 4.1.1.37). Catalysed by uroporphyrinogen decarboxylase: Urod.
- Coproporphyrinogen III <=> Coproporphyrin III. Coproporphyrinogen III + 3 Oxygen <=> Coproporphyrin III + 3 Hydrogen peroxide (R04178, EC 1.3.3.15). Catalysed by protoporphyrinogen/coproporphyrinogen III oxidase: Ppox.
- Heme <=> Biliverdin. Heme + 3 [Reduced NADPH---hemoprotein reductase] + 3 Oxygen <=> Biliverdin + CO + Fe2+ + 3 [Oxidized NADPH---hemoprotein reductase] + 3 H2O (R00311, EC 1.14.14.18). Catalysed by heme oxygenase 2: Ho (108631636).
- Heme <=> Heme O. Heme + H2O + trans,trans-Farnesyl diphosphate <=> Heme O + Diphosphate (R07411, EC 2.5.1.141). Catalysed by heme o synthase: Cox10 (108633055).
- Heme O <=> Heme A. Heme O + H2O + 2 Acceptor <=> Heme A + 2 Reduced acceptor (R07412, EC 1.17.99.9). Catalysed by heme a synthase: 108630631.
- 3-Phospho-D-glycerate <=> 3-Phospho-D-glyceroyl phosphate. ATP + 3-Phospho-D-glycerate <=> ADP + 3-Phospho-D-glyceroyl phosphate (R01512, EC 2.7.2.3). Catalysed by phosphoglycerate kinase: Pgk (108627123).
- 3-Phospho-D-glycerate <=> 3-Phosphonooxypyruvate. 3-Phospho-D-glycerate + NAD+ <=> 3-Phosphonooxypyruvate + NADH + H+ (R01513, EC 1.1.1.95). Catalysed by D-3-phosphoglycerate dehydrogenase / 2-oxoglutarate reductase: 108630182.
- L-Serine <=> Pyruvate. L-Serine <=> Pyruvate + Ammonia (R00220, EC 4.3.1.19). Catalysed by threonine dehydratase: Srr (108627036).
- L-Serine <=> O-Phospho-L-serine. O-Phospho-L-serine + H2O <=> L-Serine + Orthophosphate (R00582, EC 3.1.3.3). Catalysed by phosphoserine phosphatase: aay (108628078).
- O-Phospho-L-serine <=> 3-Phosphonooxypyruvate. O-Phospho-L-serine + 2-Oxoglutarate <=> 3-Phosphonooxypyruvate + L-Glutamate (R04173, EC 2.6.1.52). Catalysed by phosphoserine aminotransferase: 108624135.
- L-Serine <=> L-Cysteine. L-Serine + Hydrogen sulfide <=> L-Cysteine + H2O (R00891, EC 4.2.1.22). Catalysed by cystathionine beta-synthase: Cbs (108623570).
- L-Serine <=> L-Cystathionine. L-Serine + L-Homocysteine <=> L-Cystathionine + H2O (R01290, EC 4.2.1.22). Catalysed by cystathionine beta-synthase: Cbs.
- L-Cystathionine <=> L-Cysteine. L-Cystathionine + H2O <=> L-Cysteine + Ammonia + 2-Oxobutanoate (R01001, EC 4.4.1.1). Catalysed by cystathionine gamma-lyase: Cth (108626447).
- L-Cystathionine <=> L-Homocysteine. L-Cystathionine + H2O <=> L-Homocysteine + Ammonia + Pyruvate (R01286, EC 4.4.1.13). Catalysed by kynurenine---oxoglutarate transaminase / cysteine-S-conjugate beta-lyase / glutamine---phenylpyruvate transaminase: Kyat (108633067).
- 2-Oxo-5-methylthiopentanoic acid <=> Homomethionine. 2-Oxo-5-methylthiopentanoic acid + L-Amino acid <=> Homomethionine + 2-Oxo acid (R08622, EC 2.6.1.-). Catalysed by branched-chain amino acid aminotransferase: Bcat.
- L-Homocysteine <=> L-Methionine. S-Methyl-L-methionine + L-Homocysteine <=> 2 L-Methionine (R11063, EC 2.1.1.10). Catalysed by homocysteine S-methyltransferase: 108622448, 108622450.
- D-Glycerate <=> 2-Phospho-D-glycerate. D-Glycerate + ATP <=> 2-Phospho-D-glycerate + ADP (R08572, EC 2.7.1.165). Catalysed by glycerate 2-kinase: 108623899, 108629425.
- 2-Phospho-D-glycerate <=> Phosphoenolpyruvate. 2-Phospho-D-glycerate <=> Phosphoenolpyruvate + H2O (R00658, EC 4.2.1.11). Catalysed by enolase 1/2/3: 108622033, Eno (108624177).
- 2-Phospho-D-glycerate <=> 3-Phospho-D-glycerate (R01518, EC 5.4.2.11). Catalysed by 2,3-bisphosphoglycerate-dependent phosphoglycerate mutase: Pglym78 (108623897).
- Ammonia <=> L-Glutamine. L-Glutamine + H2O <=> L-Glutamate + Ammonia (R00256, EC 3.5.1.2, 6.3.5.5). Catalysed by glutaminase: GLS (108625641); carbamoyl-phosphate synthase / aspartate carbamoyltransferase / dihydroorotase: rudimentary.
- L-Proline <=> (S)-1-Pyrroline-5-carboxylate. L-Proline + NAD+ <=> (S)-1-Pyrroline-5-carboxylate + NADH + H+ (R01248, EC 1.5.1.2). Catalysed by pyrroline-5-carboxylate reductase: P5cr (108623741), 108625006.
- L-Proline <=> (S)-1-Pyrroline-5-carboxylate. L-Proline + NADP+ <=> (S)-1-Pyrroline-5-carboxylate + NADPH + H+ (R01251, EC 1.5.1.2). Catalysed by pyrroline-5-carboxylate reductase: P5cr, 108625006.
- L-Proline <=> (S)-1-Pyrroline-5-carboxylate. L-Proline + Quinone <=> (S)-1-Pyrroline-5-carboxylate + Hydroquinone (R01253, EC 1.5.5.2). Catalysed by proline dehydrogenase: slgA (108631498).
- ATP + Glycerol <=> ADP + sn-Glycerol 3-phosphate (R00847, EC 2.7.1.30). Catalysed by glycerol kinase: 108621917, Gk1 (108625336), 108629842.
- ATP + Glycerone <=> ADP + Glycerone phosphate (R01011, EC 2.7.1.29). Catalysed by triose/dihydroxyacetone kinase / FAD-AMP lyase (cyclizing): 108626944.
- ADP <=> ATP. ATP + H2O <=> ADP + Orthophosphate (R00086, EC 3.6.1.15). Catalysed by nucleoside-triphosphatase: 108632142.
- ATP + 1-Acylglycerol <=> ADP + 1-Acyl-sn-glycerol 3-phosphate (R02757, EC 2.7.1.94). Catalysed by acylglycerol kinase: Mulk (108623722).
- Links 1-Acylglycerol and Glycerol. 1-Acylglycerol + H2O <=> Glycerol + Fatty acid (R01351, EC 3.1.1.23). Catalysed by abhydrolase domain-containing protein 16A: 108633015.
- Links Glycerol and D-Glyceraldehyde. Glycerol + NAD+ <=> D-Glyceraldehyde + NADH + H+ (R01036, EC 1.1.1.21). Catalysed by aldehyde reductase: 108630643, 108630683, 108630684.
- Links D-Glyceraldehyde and D-Glycerate. D-Glyceraldehyde + NAD+ + H2O <=> D-Glycerate + NADH + H+ (R01752, EC 1.2.1.3). Catalysed by aldehyde dehydrogenase (NAD+): 108627138, Aldh; aldehyde dehydrogenase family 7 member A1: Aldh7A1.
- Links Triacylglycerol and 1,2-Diacyl-sn-glycerol. Triacylglycerol + H2O <=> 1,2-Diacyl-sn-glycerol + Fatty acid (R02250, EC 3.1.1.3). Catalysed by pancreatic triacylglycerol lipase: 108627390, 108630167, 108632732; patatin-like phospholipase domain-containing protein 2: bmm (108629084).
- 1,2-Diacyl-sn-glycerol <=> Phosphatidate. Phosphatidate + H2O <=> 1,2-Diacyl-sn-glycerol + Orthophosphate (R02239, EC 3.1.3.4). Catalysed by phospholipid phosphatase: 108623089, wun (108625088); phosphatidate phosphatase LPIN: Lpin (108632078); diacylglycerol diphosphate phosphatase / phosphatidate phosphatase: 108630718.
- Phosphatidylserine <=> Phosphatidylethanolamine. Phosphatidylserine <=> Phosphatidylethanolamine + CO2 (R02055, EC 4.1.1.65). Catalysed by phosphatidylserine decarboxylase: Pisd (108626433).
- Phosphatidylethanolamine <=> Phosphatidate. Phosphatidylethanolamine + H2O <=> Ethanolamine + Phosphatidate (R02051, EC 3.1.4.4). Catalysed by phospholipase D1/2: Pld (108628900); phospholipase D3/4: 108623699.
- Phosphatidate <=> CDP-diacylglycerol. CTP + Phosphatidate <=> Diphosphate + CDP-diacylglycerol (R01799, EC 2.7.7.41). Catalysed by phosphatidate cytidylyltransferase: Cds (108626142).
- Phosphatidylcholine <=> Phosphatidate. Phosphatidylcholine + H2O <=> Phosphatidate + Choline (R01310, EC 3.1.4.4). Catalysed by phospholipase D1/2: Pld; phospholipase D3/4: 108623699.
- Phosphatidate <=> 1-Acyl-sn-glycerol 3-phosphate. Phosphatidate + CoA <=> 1-Acyl-sn-glycerol 3-phosphate + Acyl-CoA (R02241, EC 2.3.1.51). Catalysed by lysophosphatidate acyltransferase: Agpat1 (108629274); lysocardiolipin and lysophospholipid acyltransferase: 108623854; lysophospholipid acyltransferase 1/2: oys (108631630); lysophosphatidic acid acyltransferase / lysophosphatidylinositol acyltransferase: 108626726.
- 1,2-Diacyl-sn-glycerol <=> Phosphatidate. ATP + 1,2-Diacyl-sn-glycerol <=> ADP + Phosphatidate (R02240, EC 2.7.1.107). Catalysed by diacylglycerol kinase (ATP): 108626077, 108628200, Dgk (108630359), rdgA (108631589), Dgkepsilon (108632851).
- Links Triacylglycerol and 1,2-Diacyl-sn-glycerol. Triacylglycerol + CoA <=> 1,2-Diacyl-sn-glycerol + Acyl-CoA (R02251, EC 2.3.1.20). Catalysed by diacylglycerol O-acyltransferase 1: mdy (108630029).
- Phosphatidylcholine <=> (9Z,12Z,15Z)-Octadecatrienoic acid. Phosphatidylcholine + H2O <=> 1-Acyl-sn-glycero-3-phosphocholine + (9Z,12Z,15Z)-Octadecatrienoic acid (R07859, EC 3.1.1.4). Catalysed by secretory phospholipase A2: 108622373, 108624294, 108627702, GXIVsPLA2 (108627712), 108630937, 108632292, Pla2 (113463886); phospholipase B1, membrane-associated: 108624530; calcium-independent phospholipase A2: iPLA2-VIA (108627808).
- Phosphatidylethanolamine <=> 1,2-Diacyl-sn-glycerol. Phosphatidylethanolamine + H2O <=> 1,2-Diacyl-sn-glycerol + Ethanolamine phosphate (R02052, EC 3.1.4.62). Catalysed by sphingomyelin synthase / ceramide phosphoethanolamine synthase / phosphatidylethanolamine phospholipase C: 108623766; ceramide phosphoethanolamine synthase / phosphatidylethanolamine phospholipase C: SMSr (108632653).
